Histidine metabolism in Acidithiobacillus ferrooxidans ATCC 23270
Subsystem of KBase model GCF_000021485.1, a genome-scale metabolic model of Acidithiobacillus ferrooxidans ATCC 23270. It holds 11 reactions and 13 genes.
The model file names no subsystems; reactions are grouped by the subsystem or pathway that their identifiers have in BiGG, VMH, KEGG or MetaCyc, so a group may be only a fragment of its pathway.

- 2-Oxoglutarate + L-histidinol-phosphate ⇌ L-Glutamate + imidazole acetol-phosphate in the cytosol. 5-Amino-2-oxopentanoate:2-oxoglutarate aminotransferase (EC 2.6.1.9), encoded by hisC [AFE_RS04215] and hisC [AFE_RS13950].
- ATP + PRPP → PPi + H+ + Phosphoribosyl-ATP in the cytosol. 1-(5-phospho-D-ribosyl)-ATP:diphosphate phospho-alpha-D-ribosyl-transferase (EC 2.4.2.17), encoded by hisG [AFE_RS13940] or AFE_RS08735.
- H2O + Phosphoribosyl-ATP → PPi + 2 H+ + Phosphoribosyl-AMP in the cytosol. Phosphoribosyl-ATP pyrophosphohydrolase (EC 3.6.1.31), encoded by hisIE [AFE_RS13975].
- H2O + Phosphoribosyl-AMP ⇌ phosphoribosylformiminoaicar-phosphate in the cytosol. 1-(5-phospho-D-ribosyl)-AMP 1,6-hydrolase (EC 3.5.4.19), encoded by hisIE [AFE_RS13975].
- H+ + phosphoribosylformiminoaicar-phosphate ⇌ phosphoribulosylformimino-AICAR-phosphate in the cytosol. N-(5'-Phospho-D-ribosylformimino)-5-amino-1- (5''-phospho-D-ribosyl)-4-imidazolecarboxamide ketol-isomerase (EC 5.3.1.16), encoded by hisA [AFE_RS13965].
- L-Glutamine + phosphoribulosylformimino-AICAR-phosphate → L-Glutamate + 2 H+ + D-erythro-imidazol-glycerol-phosphate + AICAR in the cytosol. Imidazole-glycerol-3-phosphate synthase (EC 2.4.2.-, 4.1.3.-, 4.3.2.10), encoded by hisF [AFE_RS13970] and hisH [AFE_RS13960].
- D-erythro-imidazol-glycerol-phosphate → H2O + imidazole acetol-phosphate in the cytosol. D-erythro-1-(Imidazol-4-yl)glycerol 3-phosphate hydro-lyase (EC 4.2.1.19), encoded by hisB [AFE_RS13955].
- H2O + L-histidinol-phosphate → Phosphate + L-Histidinol in the cytosol. L-Histidinol-phosphate phosphohydrolase (EC 3.1.3.15), encoded by gmhB [AFE_RS11830].
- NAD + L-Histidinol ⇌ NADH + H+ + L-Histidinal in the cytosol. L-Histidinol:NAD+ oxidoreductase (EC 1.1.1.23), encoded by hisD [AFE_RS13945].
- H2O + NAD + L-Histidinal → NADH + 2 H+ + L-Histidine in the cytosol. L-Histidinal:NAD+ oxidoreductase (EC 1.1.1.23), encoded by hisD [AFE_RS13945].
- H2O + NAD + Imidazole acetaldehyde → NADH + 2 H+ + 4-Imidazoleacetate in the cytosol. Imidazole acetaldehyde:NAD+ oxidoreductase (EC 1.2.1.3), encoded by exaC [AFE_RS09825] and AFE_RS04455 and adh [AFE_RS08085].

Genes: hisC, hisG, AFE_RS08735, gmhB, hisD, hisIE, hisA, hisF, hisH, exaC, AFE_RS04455, adh, hisB